One subsystem of cobraModels (diCenzo-GC/S_meliloti_pSymA_swapping), a genome-scale metabolic model of an organism or community that the file does not name: 6 reactions and 11 genes.
The model file names no subsystems; reactions are grouped by the subsystem or pathway that their identifiers have in BiGG, VMH, KEGG or MetaCyc, so a group may be only a fragment of its pathway.

- 2-Oxoglutarate + L-Phenylalanine <-> L-Glutamate + Phenylpyruvate in the cytosol. L-Phenylalanine:2-oxoglutarate aminotransferase (EC 2.6.1.1, 2.6.1.5, 2.6.1.57), encoded by (smc03885 and (smc02393 or smc00710 or Annotated_BL225C.CDS.11992)) or ((smc03885 and (smc02393 or smc00710))).
- O2 + Phenylpyruvate -> CO2 + 2-Hydroxyphenylacetate in the cytosol. Phenylpyruvate:oxygen oxidoreductase (hydroxylating,decarboxylating) (EC 1.13.11.27), encoded by (smc03211 or Annotated_BL225C.CDS.13449) or ((smc03211)).
- H+ + L-Phenylalanine -> CO2 + Phenethylamine in the cytosol. L-Phenylalanine carboxy-lyase (EC 4.1.1.28, 4.1.1.53), encoded by Annotated_BL225C.CDS.13690.
- Acetyl-CoA + Succinyl-CoA <-> CoA + 3-Oxoadipyl-CoA in the cytosol. Succinyl-CoA:acetyl-CoA C-acyltransferase (EC 2.3.1.-, 2.3.1.16, 2.3.1.174), encoded by Annotated_BL225C.CDS.13441.
- NAD + (3S)-3-Hydroxyadipyl-CoA <-> NADH + H+ + 3-Oxoadipyl-CoA in the cytosol. (S)-3-hydroxyacyl-CoA:NAD+ oxidoreductase (EC 1.1.1.157, 1.1.1.35), encoded by ((smc01638 or smc02227) and smc02227) or (((smc01638 or smc02227) and smc02227)).
- NAD + H2O + alpha-Tolualdehyde <-> NADH + H+ + PACT in the cytosol. Phenylacetaldehyde:NAD+ oxidoreductase (EC 1.2.1.39, 1.2.1.5), encoded by Annotated_BL225C.CDS.11791.

Subsystem: Phenylalanine metabolism